One subsystem of blankName (saracardoso/Metabolic_Models), a genome-scale metabolic model of Homo sapiens: 29 reactions and 23 genes.

- H+ + NADPH + O2 + pregnenolone => 17alpha-hydroxypregnenolone + H2O + NADP+ in the endoplasmic reticulum. MAR01945 (EC 1.14.99.9), encoded by CYP17A1. Closed in the default model.
- 17alpha-hydroxypregnenolone + NADPH + O2 => acetate + dehydroepiandrosterone + H2O + NADP+ in the endoplasmic reticulum. MAR01960 (EC 1.14.99.-), encoded by CYP17A1 or BCO2. PMID 7578007, 10049998, 7578007, 10049998. Closed in the default model.
- dehydroepiandrosterone + NAD+ => 5-androstene-3,17-dione + H+ + NADH in the endoplasmic reticulum. MAR01968 (EC 1.1.1.145), encoded by HSD3B1 or HSD3B2. Closed in the default model.
- 5-androstene-3,17-dione + H+ + NAD+ => 4-androstene-3,17-dione + NADH in the endoplasmic reticulum. MAR01971 (EC 5.3.3.1), encoded by HSD3B1 or HSD3B2. PMID 2243100, 9536209. Closed in the default model.
- 4-androstene-3,17-dione + H+ + NADPH => NADP+ + testosterone in the endoplasmic reticulum. MAR01974 (EC 1.1.1.62, 1.1.1.64), encoded by HSD17B6 or HSD17B2 or HSD17B1 or HSD17B3 or HSD17B7 or HSD17B12 or AKR1C3 or HSD17B11 or HSD17B8. PMID 10049998. Closed in the default model.
- H+ + NADPH + testosterone => 5-alpha-dihydrotestosterone + NADP+ in the endoplasmic reticulum. MAR01977 (EC 1.3.1.22), encoded by SRD5A3 or SRD5A1 or SRD5A2. PMID 2339109, 1944596, 9208814, 17986282, 9536209. Closed in the default model.
- 4-androstene-3,17-dione + H+ + NADPH <=> 5alpha-androstane-3,17-dione + NADP+ in the endoplasmic reticulum. MAR02015 (EC 1.3.1.22), encoded by SRD5A3 or SRD5A1 or SRD5A2.
- 5alpha-androstane-3,17-dione + H+ + NADH => androsterone + NAD+ in the endoplasmic reticulum. MAR02017 (EC 1.1.1.209, 1.1.1.213, 1.1.1.50), encoded by AKR1C2 or AKR1C1 or AKR1C3 or AKR1C4. Closed in the default model.
- 5alpha-androstane-3,17-dione + H+ + NADPH => androsterone + NADP+ in the endoplasmic reticulum. MAR02019 (EC 1.1.1.209, 1.1.1.213, 1.1.1.50), encoded by AKR1C2 or AKR1C1 or AKR1C3 or AKR1C4. Closed in the default model.
- androsterone sulfate + H2O <=> androsterone + H+ + sulfate in the cytosol. MAR02020 (EC 3.1.6.2), encoded by STS. PMID 2969800.
- 5-alpha-dihydrotestosterone + H+ + sulfate => 5alpha-dihydrotestosterone-sulfate + H2O in the cytosol. MAR02025 (EC 3.1.6.2), encoded by STS. PMID 11886493. Closed in the default model.
- H+ + NADPH + O2 + pregnenolone => 17alpha-hydroxypregnenolone + H2O + NADP+ in the cytosol. MAR01944 (EC 1.14.99.9), encoded by CYP17A1. PMID 10406467.
- 17alpha-hydroxypregnenolone + 2 H+ + 2 NADPH + O2 => acetaldehyde + dehydroepiandrosterone + 2 H2O + 2 NADP+ in the cytosol. MAR01958 (EC 4.1.2.30), encoded by CYP17A1. PMID 10406467, 9536209. Closed in the default model.
- dehydroepiandrosterone + NAD+ => 5-androstene-3,17-dione + H+ + NADH in the cytosol. MAR01967 (EC 1.1.1.145), encoded by HSD3B1 or HSD3B2. Closed in the default model.
- 5-androstene-3,17-dione + H+ + NAD+ => 4-androstene-3,17-dione + NADH in the cytosol. MAR01970 (EC 5.3.3.1), encoded by HSD3B1 or HSD3B2. PMID 2243100, 9536209. Closed in the default model.
- 4-androstene-3,17-dione + H+ + NADPH => NADP+ + testosterone in the cytosol. MAR01973 (EC 1.1.1.62, 1.1.1.64), encoded by HSD17B6 or HSD17B2 or HSD17B1 or HSD17B3 or HSD17B7 or HSD17B12 or AKR1C3 or HSD17B11 or HSD17B8. PMID 2197970, 8547185, 8075637, 9536209, 10049998. Closed in the default model.
- H+ + NADPH + testosterone => 5-alpha-dihydrotestosterone + NADP+ in the cytosol. MAR01976 (EC 1.3.1.22), encoded by SRD5A3 or SRD5A1 or SRD5A2. PMID 2339109, 1944596, 9208814, 17986282, 9536209. Closed in the default model.
- 5-alpha-dihydrotestosterone + H+ + NADPH <=> 5alpha-androstane-3alpha,17beta-diol + NADP+ in the cytosol. MAR01978 (EC 1.1.1.50), encoded by AKR1C4. PMID 11134149, 10487690.
- 4-androstene-3,17-dione + H+ + NADPH <=> 5alpha-androstane-3,17-dione + NADP+ in the cytosol. MAR02014 (EC 1.3.1.3, 1.3.99.6), encoded by AKR1D1.
- 5alpha-androstane-3,17-dione + H+ + NADH => androsterone + NAD+ in the cytosol. MAR02016 (EC 1.1.1.209, 1.1.1.213, 1.1.1.50), encoded by AKR1C2 or AKR1C1 or AKR1C3 or AKR1C4. Closed in the default model.
- 5alpha-androstane-3,17-dione + H+ + NADPH => androsterone + NADP+ in the cytosol. MAR02018 (EC 1.1.1.209, 1.1.1.213, 1.1.1.50), encoded by AKR1C2 or AKR1C1 or AKR1C3 or AKR1C4. Closed in the default model.
- dehydroepiandrosterone + PAPS => dehydroepiandrosterone sulfate + H+ + PAP in the cytosol. MAR01969 (EC 2.8.2.4), encoded by SULT1E1. PMID 7589785, 10049998.
- 17alpha-hydroxypregnenolone + NADPH + O2 => acetate + dehydroepiandrosterone + H2O + NADP+ in the cytosol. MAR01959 (EC 1.14.99.-), encoded by CYP17A1 or BCO2. PMID 7578007, 10049998, 7578007, 10049998.
- 17alpha-hydroxypregnenolone + PAPS => 17alpha-hydroxypregnenolone sulfate + H+ + PAP in the cytosol. MAR01962 (EC 2.8.2.2), encoded by SULT2B1. PMID 1606923, 10049998.
- 17alpha-hydroxypregnenolone sulfate + H2O => 17alpha-hydroxypregnenolone + H+ + sulfate in the cytosol. MAR01963 (EC 3.1.6.2), encoded by STS. PMID 1606923, 10049998. Closed in the default model.
- 17alpha-hydroxypregnenolone + NAD+ => H+ + NADH + pregn-5-ene-3,20-dione-17-ol in the cytosol. MAR01982 (EC 1.1.1.145), encoded by HSD3B1 or HSD3B2. PMID 2243100, 2770297, 1944309, 12832414. Closed in the default model.
- pregn-5-ene-3,20-dione-17-ol => 17alpha-hydroxyprogesterone in the cytosol. MAR01983 (EC 5.3.3.1), encoded by HSD3B1 or HSD3B2. PMID 2243100. Closed in the default model.
- PAPS + pregnenolone => H+ + PAP + pregnenolone sulfate in the cytosol. MAR01952 (EC 2.8.2.2), encoded by SULT2B1.
- H2O + pregnenolone sulfate => H+ + pregnenolone + sulfate in the cytosol. MAR01953 (EC 3.1.6.2), encoded by STS. PMID 10049998, 1606923. Closed in the default model.

Subsystem: Androgen metabolism